Geraniol degradation in Rhodopseudomonas palustris (strain BisB5)
Subsystem of Path2Models BMID000000140332, a genome-scale metabolic model of Rhodopseudomonas palustris (strain BisB5). It holds 13 reactions and 17 genes.
The model assigns no subsystems; reactions are grouped by the KEGG pathway of their KEGG reaction, so a group may be only a fragment of its pathway. Arrows are two-way because the pipeline did not curate directions.

1. 3-methylcrotonyl-CoA:acetyl-CoA C-acyltransferase (MNXR17834_i), EC 2.3.1.16
   CoA + 5-methyl-3-oxo-4-hexenoyl-CoA <-> acetyl-CoA(4-) + 3-methylbut-2-enoyl-CoA  (intracellular)
   Genes: RPD_3551

2. 7-methyl-3-oxo-6-octenoyl-CoA:acetyl-CoA C-acyltransferase (MNXR60653_i), EC 2.3.1.-, 2.3.1.16
   CoA + 7-methyl-3-oxooct-6-enoyl-CoA OK <-> acetyl-CoA(4-) + 5-methylhex-4-enoyl-CoA  (intracellular)
   Genes: RPD_3551

3. R08092 (MNXR60654_i), EC 1.3.99.-
   FADH2 + (2E)-5-methylhexa-2,4-dienoyl-CoA <-> 5-methylhex-4-enoyl-CoA + FAD  (intracellular)
   Genes: RPD_3106 or RPD_3301 or RPD_4006 or RPD_4298

4. Geranoyl-CoA:carbon-dioxide ligase (ADP-forming) (MNXR59486_i), EC 6.4.1.5
   2 H(+) + 3-(4-methylpent-3-en-1-yl)pent-2-enedioyl-CoA + ADP + phosphate <-> ATP + bicarbonate + Geranoyl-CoA  (intracellular)
   Genes: RPD_2204 or RPD_2205

5. R08089 (MNXR60652_i), EC 1.3.99.-
   AH2 + Geranoyl-CoA <-> citronellyll-CoA + an oxidized electron acceptor  (intracellular)
   Genes: RPD_2199

6. 3-hydroxy-5-methylhex-4-enoyl-CoA hydro-lyase (MNXR17832_i), EC 4.2.1.-, 4.2.1.17
   H2O + (2E)-5-methylhexa-2,4-dienoyl-CoA <-> 3-hydroxy-5-methylhex-4-enoyl-CoA  (intracellular)
   Genes: RPD_0151 or RPD_0354 or RPD_0807 or RPD_1545 or RPD_1908 or RPD_3300 or RPD_4005

7. 3-hydroxy-5-methylhex-4-enoyl-CoA:NAD+ oxidoreductase (MNXR17833_i), EC 1.1.1.35
   H(+) + NADH(2-) + 5-methyl-3-oxo-4-hexenoyl-CoA <-> 3-hydroxy-5-methylhex-4-enoyl-CoA + NAD(+)  (intracellular)
   Genes: RPD_0807

8. R08087 (MNXR17827_i), EC 1.2.1.-
   H2O + (R)-(+)-citronellal + NAD(+) <-> H(+) + H(+) + NADH(2-) + citronellate  (intracellular)
   Genes: RPD_0723

9. R08096 (MNXR17835_i), EC 1.2.1.-
   H2O + (S)-(-)-citronellal + NAD(+) <-> H(+) + H(+) + NADH(2-) + citronellate  (intracellular)
   Genes: RPD_0723

10. alcohol dehydrogenase [NAD(P)+] (MNXR61377_i), EC 1.1.1.-
   (R)-(+)-citronellol + NAD(+) <-> H(+) + NADH(2-) + (R)-(+)-citronellal  (intracellular)
   Genes: RPD_0723

11. R08084 (MNXR17824_i), EC 1.1.1.183
   H(+) + (R)-(+)-citronellal + NADPH <-> NADP(+) + (R)-(+)-citronellol  (intracellular)
   Genes: RPD_0723

12. alcohol dehydrogenase [NAD(P)+] (MNXR61378_i), EC 1.1.1.-
   H(+) + NADH(2-) + (S)-(-)-citronellal <-> NAD(+) + (S)-(-)-citronellol  (intracellular)
   Genes: RPD_0723

13. 3-hydroxy-3-(4-methylpent-3-en-1-yl)glutaryl-CoA acetate-lyase (7-methyl-3-oxooct-6-enoyl-CoA-forming) (MNXR56735_i), EC 4.1.3.26, 4.1.3.4
   4 H(+) + acetate + 7-methyl-3-oxooct-6-enoyl-CoA OK <-> 4 H(+) + 3-hydroxy-3-(4-methylpent-3-en-1-yl)glutaryl-CoA(5-)  (intracellular)
   Genes: RPD_2536